NAD metabolism in Escherichia coli JB1 95
Subsystem of AGORA2 Escherichia coli JB1 95, a genome-scale metabolic model of Escherichia coli JB1 95, version 2.01. It holds 22 reactions and 28 genes.

1. L-aspartate oxidase, EC 1.4.3.16
   L-aspartate + H2O + O2 → Hydrogen peroxide + Ammonium + Oxaloacetate  (cytosol)
   Genes: ECJB195_RS18810 or WP_001094499.1

2. L-aspartate oxidase, EC 1.4.3.16
   L-aspartate + Fumarate → H+ + Iminoaspartate + Succinate  (cytosol)

3. quinolinate synthase, EC 4.1.99.-
   Dihydroxyacetone phosphate + Iminoaspartate → 2 H2O + phosphate + quinolinate(2-)  (cytosol)
   Genes: 869682.4.5400.peg

4. Nicotinate-Nucleotide Diphosphorylase (Carboxylating), EC 2.4.2.19
   2 H+ + 5-Phospho-alpha-D-ribose 1-diphosphate + quinolinate(2-) → CO2 + Nicotinate D-ribonucleotide + Diphosphate  (cytosol)
   Genes: 869682.4.4767.peg

5. Nicotinate-Nucleotide Adenylyltransferase, EC 2.7.7.1, 2.7.7.18
   ATP + H+ + Nicotinate D-ribonucleotide → Deamino-NAD+ + Diphosphate  (cytosol)
   Genes: 869682.4.1989.peg

6. NAD synthase (nh3), EC 6.3.1.5, 6.3.5.1
   ATP + Deamino-NAD+ + Ammonium → AMP + H+ + NAD+ + Diphosphate  (cytosol)
   Genes: 869682.4.467.peg

7. NAD Synthase (Glutamine-Hydrolysing), EC 6.3.5.1
   ATP + Deamino-NAD+ + L-glutamine + H2O → AMP + L-glutamate + H+ + NAD+ + Diphosphate  (cytosol)
   Genes: WP_000970124.1

8. Deamino-NAD+ Nucleotidohydrolase, EC 3.6.1.9
   Deamino-NAD+ + H2O ⇌ AMP + 2 H+ + Nicotinate D-ribonucleotide  (cytosol)
   Genes: WP_001369514.1

9. Nicotinate-nucleotide dimethylbenzimidazole phosphoribosyltransferase, EC 2.4.2.21
   5,6-Dimethylbenzimidazole + Nicotinate D-ribonucleotide → N1-(5-Phospho-alpha-D-ribosyl)-5,6-dimethylbenzimidazole + H+ + Nicotinate  (cytosol)
   Genes: ECJB195_RS21745 or WP_001193804.1

10. NAPRTase, EC 2.4.2.11
   H+ + Nicotinate + 5-Phospho-alpha-D-ribose 1-diphosphate → Nicotinate D-ribonucleotide + Diphosphate  (cytosol)
   Genes: WP_001297200.1 or ECJB195_RS15035

11. Nicotinate D-Ribonucleotide Phosphohydrolase, EC 3.1.3.-, 3.1.3.5
   H2O + Nicotinate D-ribonucleotide → Nicotinate D-ribonucleoside + phosphate  (cytosol)
   Genes: ECJB195_RS01435

12. nucleotide phosphatase, EC 2.4.2.1
   H+ + Nicotinate + alpha-D-Ribose 1-phosphate ⇌ Nicotinate D-ribonucleoside + phosphate  (cytosol)
   Genes: ECJB195_RS04295 or (WP_000224877.1 or WP_000084573.1)

13. L-aspartate oxidase, EC 1.4.3.16
   L-aspartate + O2 → Hydrogen peroxide + H+ + Iminoaspartate  (cytosol)
   Genes: 869682.4.1515.peg

14. NAD diphosphatase, EC 3.6.1.22, 3.6.1.9
   H2O + NAD+ → AMP + 2 H+ + NMN  (cytosol)
   Genes: WP_001369514.1

15. nicotinamide-nucleotide adenylyltransferase, EC 2.7.7.1, 2.7.7.18
   ATP + H+ + NMN → NAD+ + Diphosphate  (cytosol)
   Genes: ECJB195_RS04265 or ECJB195_RS16550

16. NMN phosphatase, EC 3.1.3.2
   ADP + H+ + NMN → ATP + N-Ribosylnicotinamide  (cytosol)
   Genes: ECJB195_RS04265 or ECJB195_RS04105

17. Purine-Nucleoside Phosphorylase, EC 2.4.2.-, 2.4.2.1
   phosphate + N-Ribosylnicotinamide ⇌ H+ + Nicotinamide + alpha-D-Ribose 1-phosphate  (cytosol)
   Genes: ECJB195_RS04295 or (WP_000084573.1 or WP_000224877.1)

18. nicotinamidase, EC 3.5.1.19
   H2O + Nicotinamide → Nicotinate + Ammonium  (cytosol)
   Genes: ECJB195_RS23650

19. NAD Kinase, EC 2.7.1.23
   ATP + NAD+ → ADP + H+ + NADP+  (cytosol)
   Genes: ECJB195_RS05795

20. NAD kinase (dTTP), EC 2.7.1.23
   dTTP + NAD+ → dTDP + H+ + NADP+  (cytosol)
   Genes: ECJB195_RS05795

21. NADP phosphatase, EC 3.1.3.-, 3.1.3.1, 3.1.3.2
   H2O + NADP+ → NAD+ + phosphate  (cytosol)
   Genes: WP_001344715.1

22. NAD(P) transhydrogenase (B-specific), EC 1.6.1.1
   NAD+ + NADPH ⇌ NADH + NADP+  (cytosol)
   Genes: (WP_001120810.1 or ECJB195_RS25550) or ECJB195_RS08080 or (WP_000014036.1 or ECJB195_RS08075)